Phenylalanine metabolism in Yersinia enterocolitica subsp palearctica YE 150
Subsystem of AGORA2 Yersinia enterocolitica subsp palearctica YE 150, a genome-scale metabolic model of Yersinia enterocolitica subsp palearctica YE 150, version 2.01. It holds 16 reactions and 36 genes.

1. 3-deoxy-D-arabino-heptulosonate 7-phosphate synthetase, EC 4.1.2.15
   D-Erythrose 4-phosphate + H2O + Phosphoenolpyruvate -> 2-Dehydro-3-deoxy-D-arabino-heptonate 7-phosphate + phosphate  (cytosol)
   Genes: unknown genes and (YE150_RS16390 or YE150_RS10095 or YE150_RS11795)
   MetaNetX MNXR1486

2. 3-dehydroquinate synthase, EC 4.2.3.4
   2-Dehydro-3-deoxy-D-arabino-heptonate 7-phosphate -> 3-Dehydroquinate + phosphate  (cytosol)
   Genes: YE150_RS05365 or WP_005159703.1
   MetaNetX MNXR1594

3. 3-dehydroquinate dehydratase, irreversible, EC 4.2.1.10
   3-Dehydroquinate -> 3-Dehydroshikimate + H2O  (cytosol)
   Genes: YE150_RS07785 or WP_005163116.1
   MetaNetX MNXR55233

4. shikimate dehydrogenase, EC 1.1.1.25
   3-Dehydroshikimate + H+ + NADPH <-> NADP+ + Shikimate  (cytosol)
   Genes: YE150_RS04915 or WP_005179395.1 or YE150_RS17560 or WP_005166407.1
   MetaNetX MNXR55917

5. shikimate kinase, EC 2.7.1.71
   ATP + Shikimate -> ADP + H+ + Shikimate 5-phosphate  (cytosol)
   Genes: 1329366.3.2099_3.peg or 1329366.3.3219_1.peg
   MetaNetX MNXR4842

6. 3-phosphoshikimate 1-carboxyvinyltransferase, EC 2.5.1.19
   Phosphoenolpyruvate + Shikimate 5-phosphate <-> 5-O-(1-Carboxyvinyl)-3-phosphoshikimate + phosphate  (cytosol)
   Genes: 1329366.3.423_6.peg
   MetaNetX MNXR4464

7. chorismate synthase, EC 4.2.3.5
   5-O-(1-Carboxyvinyl)-3-phosphoshikimate -> chorismate + phosphate  (cytosol)
   Genes: 1329366.3.149_9.peg
   MetaNetX MNXR1160

8. chorismate mutase, EC 5.4.99.5
   chorismate -> Prephenate  (cytosol)
   Genes: 1329366.3.2188_10_13.peg or 1329366.3.2189_10_23.peg
   MetaNetX MNXR1159

9. L-arogenate:2-oxoglutarate aminotransferase, EC 2.6.1.57
   L-Arogenate + Oxaloacetate <-> L-aspartate + Prephenate  (cytosol)
   Genes: 1329366.3.1249_21.peg or 1329366.3.1538_21.peg or 1329366.3.1643_20.peg or 1329366.3.173_21.peg or 1329366.3.2239_20.peg or 1329366.3.2371_21.peg or 1329366.3.2732_16.peg or 1329366.3.3020_21.peg or 1329366.3.3554_21.peg or 1329366.3.4164_21.peg or 1329366.3.448_21.peg
   MetaNetX MNXR8691

10. prephenate dehydratase, EC 4.2.1.51
   H+ + Prephenate -> CO2 + H2O + keto-phenylpyruvate  (cytosol)
   Genes: 1329366.3.2188_10_13.peg
   MetaNetX MNXR4404

11. Phenylalanine Transaminase, EC 2.6.1.1, 2.6.1.42, 2.6.1.5, 2.6.1.57, 2.6.1.58, 2.6.1.9
   2-Oxoglutarate + L-phenylalanine <-> L-glutamate + keto-phenylpyruvate  (cytosol)
   Genes: 1329366.3.1249_21.peg or 1329366.3.1538_21.peg or 1329366.3.1643_20.peg or 1329366.3.173_21.peg or 1329366.3.2239_20.peg or 1329366.3.2371_21.peg or 1329366.3.2732_16.peg or 1329366.3.3020_21.peg or 1329366.3.3554_21.peg or 1329366.3.4164_21.peg or 1329366.3.448_21.peg
   Rhea 25155; KEGG R00694; MetaNetX MNXR102631

12. 3,4-Dihydroxy-L-phenylalanine:2-oxoglutarate aminotransferase
   2 L-dopa + 2 2-Oxoglutarate <-> 2 3-(4-hydroxyphenyl)pyruvate + 2 L-glutamate + O2  (cytosol)
   Genes: WP_005159900.1

13. 2-hydroxy-6-ketonona-2,4-dienedioic acid hydrolase, EC 3.7.1.-
   H2O + 2-Hydroxy-6-oxonona-2,4-diene-1,9-dioate -> H+ + 2-Oxopent-4-enoate + Succinate  (cytosol)
   Genes: YE150_RS12885
   MetaNetX MNXR71753

14. 2-hydroxy-6-ketononotrienedioate hydrolase, EC 3.7.1.14
   H2O + 2-hydroxy-6-ketononatrienedioate -> Fumarate + H+ + 2-Oxopent-4-enoate  (cytosol)
   Genes: YE150_RS12885
   MetaNetX MNXR79300

15. L-Phenylalanine Carboxy-Lyase, EC 4.1.1.28, 4.1.1.53
   H+ + L-phenylalanine -> CO2 + 2-phenylethanamine  (cytosol)
   Genes: WP_005163850.1 or YE150_RS07330
   Rhea 19720; KEGG R00699; MetaNetX MNXR102650

16. L-Phenylalanine ammonia-lyase
   L-phenylalanine <-> trans-Cinnamate + Ammonium  (cytosol)
   Genes: YE150_RS11260 or YE150_RS06075 or WP_005158334.1 or WP_005165258.1

Genes: 1329366.3.2188_10_13.peg, 1329366.3.2189_10_23.peg, 1329366.3.149_9.peg, YE150_RS16390, YE150_RS10095, YE150_RS11795, WP_005159900.1, YE150_RS05365, WP_005159703.1, YE150_RS07785, WP_005163116.1, YE150_RS12885, 1329366.3.1249_21.peg, 1329366.3.1538_21.peg, 1329366.3.1643_20.peg, 1329366.3.173_21.peg, 1329366.3.2239_20.peg, 1329366.3.2371_21.peg, 1329366.3.2732_16.peg, 1329366.3.3020_21.peg, 1329366.3.3554_21.peg, 1329366.3.4164_21.peg, 1329366.3.448_21.peg, WP_005163850.1, YE150_RS07330, 1329366.3.423_6.peg, YE150_RS11260, YE150_RS06075, WP_005158334.1, WP_005165258.1, YE150_RS04915, WP_005179395.1, YE150_RS17560, WP_005166407.1, 1329366.3.2099_3.peg, 1329366.3.3219_1.peg